One subsystem of SRR9220310.asm1 (Gibbons-Lab/2021_microbiome_course_data), a genome-scale metabolic model of an organism or community that the file does not name: 95 reactions and 66 genes.
The model file names no subsystems; reactions are grouped by the subsystem or pathway that their identifiers have in BiGG, VMH, KEGG or MetaCyc, so a group may be only a fragment of its pathway.

1. P-aminobenzoyl-glutamate hydrolase
   4-aminobenzoyl-glutamate + H2O <-> 4-Aminobenzoate + L-Glutamate  (cytosol)
   Genes: k141_48_9 and k141_94_46

2. Dihydrofolate synthase, EC 6.3.2.12, 6.3.2.17
   ATP + Dihydropteroate + L-Glutamate -> ADP + 7,8-Dihydrofolate + H+ + Phosphate  (cytosol)
   Genes: k141_7_13

3. Dihydrofolate reductase, EC 1.5.1.3
   7,8-Dihydrofolate + H+ + NADPH <-> NADP+ + 5,6,7,8-Tetrahydrofolate  (cytosol)
   Genes: k141_98_24

4. Glutamyl-tRNA synthetase, EC 6.1.1.17, 6.1.1.24
   ATP + L-Glutamate + TRNA (Glu) -> AMP + L-Glutamyl-tRNA(Glu) + Diphosphate  (cytosol)
   Genes: k141_67_14

5. Glutamyl-tRNA reductase, EC 1.2.1.70
   L-Glutamyl-tRNA(Glu) + H+ + NADPH -> L-Glutamate 1-semialdehyde + NADP+ + TRNA (Glu)  (cytosol)
   Genes: k141_64_30

6. Glutamate-1-semialdehyde aminotransferase, EC 5.4.3.8
   L-Glutamate 1-semialdehyde <-> 5-Amino-4-oxopentanoate  (cytosol)
   Genes: k141_64_32

7. Porphobilinogen synthase, EC 4.2.1.24
   2 5-Amino-4-oxopentanoate -> 2 H2O + H+ + Porphobilinogen  (cytosol)
   Genes: k141_64_31

8. Hydroxymethylbilane synthase, EC 2.5.1.61, 4.3.1.8
   H2O + 4 Porphobilinogen -> Hydroxymethylbilane + 4 Ammonium  (cytosol)
   Genes: k141_29_22

9. Uroporphyrinogen-III synthase, EC 4.2.1.75
   Hydroxymethylbilane -> H2O + Uroporphyrinogen III  (cytosol)
   Genes: k141_29_23

10. Uroporphyrinogen methyltransferase, EC 2.1.1.107
   2 S-Adenosyl-L-methionine + Uroporphyrinogen III -> 2 S-Adenosyl-L-homocysteine + Dihydrosirohydrochlorin + H+  (cytosol)
   Genes: k141_29_23

11. Sirohydrochlorin dehydrogenase (NAD), EC 1.3.1.76
   Dihydrosirohydrochlorin + NAD+ -> H+ + NADH + Sirohydrochlorin  (cytosol)
   Genes: k141_29_23

12. Sirohydrochlorin ferrochelatase, EC 4.99.1.4
   Fe2+ + Sirohydrochlorin -> 3 H+ + Siroheme  (cytosol)
   Genes: k141_29_23

13. Uroporphyrinogen decarboxylase (uroporphyrinogen III), EC 4.1.1.37
   4 H+ + Uroporphyrinogen III -> 4 CO2 + Coproporphyrinogen III  (cytosol)

14. Coproporphyrinogen oxidase (O2 required), EC 1.3.3.3
   Coproporphyrinogen III + 2 H+ + O2 -> 2 CO2 + 2 H2O + Protoporphyrinogen IX  (cytosol)
   Genes: k141_94_25

15. Protoporphyrinogen oxidase (aerobic), EC 1.3.3.4
   1.5 O2 + Protoporphyrinogen IX -> 3 H2O + Protoporphyrin  (cytosol)
   Genes: k141_50_25

16. Ferrochelatase, EC 4.99.1.1
   Fe2+ + Protoporphyrin -> 2 H+ + Protoheme  (cytosol)

17. Oxygen Independent coproporphyrinogen-III oxidase, EC 1.3.98.3, 1.3.99.22
   2 S-Adenosyl-L-methionine + Coproporphyrinogen III -> 2 CO2 + 2 5'-Deoxyadenosine + 2 L-Methionine + Protoporphyrinogen IX  (cytosol)
   Genes: k141_16_29 or k141_94_25

18. 5'-deoxyadenosine nuclosidase
   5'-Deoxyadenosine + H2O -> 5'-deoxyribose + Adenine  (cytosol)
   Genes: k141_16_9

19. O-Phospho-4-hydroxy-L-threonine:2-oxoglutarate aminotransferase, EC 2.6.1.52
   L-Glutamate + 2-Oxo-3-hydroxy-4-phosphobutanoate <-> 2-Oxoglutarate + O-Phospho-4-hydroxy-L-threonine  (cytosol)
   Genes: k141_56_32

20. 4-Hydroxy-L-threonine synthase, EC 4.2.3.1
   H2O + O-Phospho-4-hydroxy-L-threonine -> 4-Hydroxy-L-threonine + Phosphate  (cytosol)
   Genes: k141_8_11

21. Pyridoxal 5-phosphate synthase, EC 4.3.3.6
   Glyceraldehyde 3-phosphate + L-Glutamine + D-Ribulose 5-phosphate <-> L-Glutamate + 3 H2O + H+ + Phosphate + Pyridoxal 5'-phosphate  (cytosol)
   Genes: k141_76_33 or (k141_76_32 and k141_76_33)

22. D-alanine transaminase
   D-Alanine + Pyridoxal 5'-phosphate -> Pyridoxamine 5'-phosphate + Pyruvate  (cytosol)
   Genes: k141_63_7

23. Hypothetical enyme, EC 3.1.3.74
   H2O + Pyridoxamine 5'-phosphate -> Phosphate + Pyridoxamine  (cytosol)

24. Pyridoxamine kinase, EC 2.7.1.35
   ATP + Pyridoxamine -> ADP + H+ + Pyridoxamine 5'-phosphate  (cytosol)
   Genes: k141_96_12 or k141_9_17

25. Pyridoxamine 5'-phosphate oxidase, EC 1.4.3.5
   H2O + O2 + Pyridoxamine 5'-phosphate -> Hydrogen peroxide + Ammonium + Pyridoxal 5'-phosphate  (cytosol)

26. Alanine transaminase
   L-Alanine + Pyridoxal 5'-phosphate -> Pyridoxamine 5'-phosphate + Pyruvate  (cytosol)
   Genes: k141_63_7

27. 1-deoxy-D-xylulose 5-phosphate synthase, EC 2.2.1.7
   Glyceraldehyde 3-phosphate + H+ + Pyruvate -> CO2 + 1-deoxy-D-xylulose 5-phosphate  (cytosol)
   Genes: k141_45_28

28. 1-deoxy-D-xylulose reductoisomerase, EC 1.1.1.267
   1-deoxy-D-xylulose 5-phosphate + H+ + NADPH -> 2-C-methyl-D-erythritol 4-phosphate + NADP+  (cytosol)
   Genes: k141_93_73

29. 2-C-methyl-D-erythritol 4-phosphate cytidylyltransferase, EC 2.7.7.60
   2-C-methyl-D-erythritol 4-phosphate + CTP + H+ -> 4-(cytidine 5'-diphospho)-2-C-methyl-D-erythritol + Diphosphate  (cytosol)
   Genes: k141_18_15 or k141_18_16 or k141_83_8

30. 4-(cytidine 5'-diphospho)-2-C-methyl-D-erythritol kinase, EC 2.7.1.148
   4-(cytidine 5'-diphospho)-2-C-methyl-D-erythritol + ATP -> 2-phospho-4-(cytidine 5'-diphospho)-2-C-methyl-D-erythritol + ADP + H+  (cytosol)
   Genes: k141_54_28

31. 2-C-methyl-D-erythritol 2,4-cyclodiphosphate synthase, EC 4.6.1.12
   2-phospho-4-(cytidine 5'-diphospho)-2-C-methyl-D-erythritol -> 2-C-methyl-D-erythritol 2,4-cyclodiphosphate + CMP  (cytosol)
   Genes: k141_18_16

32. 2C-methyl-D-erythritol 2,4 cyclodiphosphate dehydratase
   2-C-methyl-D-erythritol 2,4-cyclodiphosphate + NADH -> 1-hydroxy-2-methyl-2-(E)-butenyl 4-diphosphate + H2O + NAD+  (cytosol)
   Genes: k141_93_71

33. 1-hydroxy-2-methyl-2-(E)-butenyl 4-diphosphate reductase (dmpp), EC 1.17.1.2
   1-hydroxy-2-methyl-2-(E)-butenyl 4-diphosphate + H+ + NADH -> Dimethylallyl diphosphate + H2O + NAD+  (cytosol)
   Genes: k141_27_18

34. Dimethylallyltranstransferase, EC 2.5.1.1
   Dimethylallyl diphosphate + Isopentenyl diphosphate -> Geranyl diphosphate + Diphosphate  (cytosol)
   Genes: k141_45_26

35. Geranyltranstransferase, EC 2.5.1.10
   Geranyl diphosphate + Isopentenyl diphosphate -> Farnesyl diphosphate + Diphosphate  (cytosol)
   Genes: k141_45_26 or k141_93_75

36. Octaprenyl pyrophosphate synthase, EC 2.5.1.90
   Farnesyl diphosphate + 5 Isopentenyl diphosphate -> All-trans-Octaprenyl diphosphate + 5 Diphosphate  (cytosol)

37. 1,4-dihydroxy-2-naphthoate octaprenyltransferase
   1,4-Dihydroxy-2-naphthoate + All-trans-Octaprenyl diphosphate -> 2-Demethylmenaquinone 8 + CO2 + H+ + Diphosphate  (cytosol)

38. Undecaprenyl diphosphate synthase, EC 2.5.1.31
   Farnesyl diphosphate + 8 Isopentenyl diphosphate + H+ -> 8 Diphosphate + Undecaprenyl diphosphate  (cytosol)
   Genes: k141_93_75

39. 1-hydroxy-2-methyl-2-(E)-butenyl 4-diphosphate reductase (ipdp), EC 1.17.1.2
   1-hydroxy-2-methyl-2-(E)-butenyl 4-diphosphate + H+ + NADH -> H2O + Isopentenyl diphosphate + NAD+  (cytosol)
   Genes: k141_27_18

40. Thiazole phosphate synthesis
   ATP + L-Cysteine + 1-deoxy-D-xylulose 5-phosphate + L-Tyrosine -> 4-Hydroxy-benzyl alcohol + 4-Methyl-5-(2-phosphoethyl)-thiazole + L-Alanine + AMP + CO2 + H2O + H+ + Diphosphate  (cytosol)
   Genes: k141_66_39 or k141_98_18 or (k141_66_39 and k141_98_18)

41. Thiamine-phosphate diphosphorylase, EC 2.5.1.3
   2-Methyl-4-amino-5-hydroxymethylpyrimidine diphosphate + 4-Methyl-5-(2-phosphoethyl)-thiazole + H+ -> Diphosphate + Thiamin monophosphate  (cytosol)
   Genes: k141_66_23

42. Thiamine-phosphate kinase, EC 2.7.4.16
   ATP + Thiamin monophosphate -> ADP + Thiamine diphosphate  (cytosol)
   Genes: k141_10_13 or k141_66_39

43. Thiamin pyrophosphatase, EC 3.6.1.-, 3.6.1.15
   H2O + Thiamine diphosphate -> H+ + Phosphate + Thiamin monophosphate  (cytosol)
   Genes: k141_54_45

44. GDP diphosphokinase, EC 2.7.6.5
   ATP + GDP -> AMP + H+ + Guanosine 3',5'-bis(diphosphate)  (cytosol)
   Genes: k141_94_28

45. Guanosine-3',5'-bis(diphosphate) 3'-diphosphatase, EC 3.1.7.2
   H2O + Guanosine 3',5'-bis(diphosphate) -> GDP + Diphosphate  (cytosol)
   Genes: k141_94_18 or k141_94_28

46. Glutathione oxidoreductase, EC 1.8.1.7
   Oxidized glutathione + H+ + NADPH <-> 2 Reduced glutathione + NADP+  (cytosol)
   Genes: k141_33_45

47. Glutathione hydralase (periplasmic), EC 3.4.19.13
   Reduced glutathione + H2O -> Cys Gly + L-Glutamate  (periplasm)

48. GTP cyclohydrolase I, EC 3.5.4.16
   GTP + H2O -> 2-Amino-4-hydroxy-6-(erythro-1,2,3-trihydroxypropyl)dihydropteridine triphosphate + Formate + H+  (cytosol)

49. Dihydroneopterin triphosphate pyrophosphatase, EC 3.6.1.67
   2-Amino-4-hydroxy-6-(erythro-1,2,3-trihydroxypropyl)dihydropteridine triphosphate + H2O -> Dihydroneopterin monophosphate + H+ + Diphosphate  (cytosol)
   Genes: k141_48_11 or k141_66_29 or k141_85_6

50. Dihydroneopterin monophosphate dephosphorylase, EC 3.6.1.-
   Dihydroneopterin monophosphate + H2O -> Dihydroneopterin + Phosphate  (cytosol)
   Genes: k141_48_11 or k141_66_29 or k141_85_6

51. GTP diphosphokinase, EC 2.7.6.5
   ATP + GTP -> AMP + Guanosine 3'-diphosphate 5'-triphosphate + H+  (cytosol)
   Genes: k141_94_28

52. Guanosine 3'-diphosphate 5'-triphosphate 3'-diphosphatase, EC 3.1.7.2
   Guanosine 3'-diphosphate 5'-triphosphate + H2O -> GTP + Diphosphate  (cytosol)
   Genes: k141_94_18 or k141_94_28

53. Guanosine-5'-triphosphate,3'-diphosphate diphosphatase, EC 3.6.1.11, 3.6.1.40
   Guanosine 3'-diphosphate 5'-triphosphate + H2O -> H+ + Phosphate + Guanosine 3',5'-bis(diphosphate)  (cytosol)
   Genes: k141_5_25

54. Hydroxyethylthiazole kinase, EC 2.7.1.50
   4-Methyl-5-(2-hydroxyethyl)-thiazole + ATP -> 4-Methyl-5-(2-phosphoethyl)-thiazole + ADP + H+  (cytosol)
   Genes: k141_66_23 or k141_66_24

55. Hydroxymethylpyrimidine kinase (ATP), EC 2.7.1.49
   4-Amino-5-hydroxymethyl-2-methylpyrimidine + ATP -> 4-Amino-2-methyl-5-phosphomethylpyrimidine + ADP + H+  (cytosol)
   Genes: k141_66_23

56. Phosphomethylpyrimidine kinase, EC 2.7.4.7
   4-Amino-2-methyl-5-phosphomethylpyrimidine + ATP -> 2-Methyl-4-amino-5-hydroxymethylpyrimidine diphosphate + ADP  (cytosol)
   Genes: k141_66_23 or k141_9_17

57. Isochorismate synthase, EC 5.4.4.2
   Chorismate <-> Isochorismate  (cytosol)

58. Isochorismatase, EC 3.3.2.1
   H2O + Isochorismate -> 2,3-Dihydro-2,3-dihydroxybenzoate + Pyruvate  (cytosol)
   Genes: k141_3_9

59. 2,3-dihydro-2,3-dihydroxybenzoate dehydrogenase, EC 1.3.1.28
   2,3-Dihydro-2,3-dihydroxybenzoate + NAD+ <-> 2,3-Dihydroxybenzoate + H+ + NADH  (cytosol)
   Genes: k141_80_40

60. 2,3-dihydroxybenzoate adenylate synthase, EC 2.7.7.58
   2,3-Dihydroxybenzoate + ATP + H+ -> (2,3-Dihydroxybenzoyl)adenylate + Diphosphate  (cytosol)

61. Enterochelin synthase
   3 (2,3-Dihydroxybenzoyl)adenylate + 3 L-seryl-AMP -> 6 AMP + Enterochelin + 10 H+  (cytosol)

62. L threonine kinase, EC 2.7.1.177
   ATP + L-Threonine -> ADP + H+ + L-Threonine O-3-phosphate  (cytosol)
   Genes: k141_78_4

63. NAD diphosphatase, EC 3.6.1.22, 3.6.1.9
   H2O + NAD+ -> AMP + 2 H+ + NMN  (cytosol)
   Genes: k141_45_7 or k141_84_110 or k141_84_8

64. Nicotinamide-nucleotide adenylyltransferase, EC 2.7.7.1, 2.7.7.18
   ATP + H+ + NMN -> NAD+ + Diphosphate  (cytosol)
   Genes: k141_54_47

65. NMN nucleosidase, EC 3.2.2.14
   H2O + NMN -> H+ + Nicotinamide + Alpha-D-Ribose 5-phosphate  (cytosol)
   Genes: k141_84_111

66. PDBL_4
   Dihydroxyacetone phosphate + L-Glutamine + Alpha-D-Ribose 5-phosphate -> L-Glutamate + 3 H2O + H+ + Phosphate + Pyridoxal 5'-phosphate  (cytosol)
   Genes: k141_76_32 and k141_76_33

67. NAD kinase, EC 2.7.1.23
   ATP + NAD+ -> ADP + H+ + NADP+  (cytosol)
   Genes: k141_45_30

68. NAD synthase (nh3), EC 6.3.1.5, 6.3.5.1
   ATP + Deamino-NAD+ + Ammonium -> AMP + H+ + NAD+ + Diphosphate  (cytosol)
   Genes: k141_30_20

69. Nicotinic acid mononucleotide pyrophosphorylase, EC 6.3.4.21
   ATP + H2O + Nicotinate + 5-Phospho-alpha-D-ribose 1-diphosphate -> ADP + Nicotinate D-ribonucleotide + Phosphate + Diphosphate  (cytosol)
   Genes: k141_33_13

70. PDBL_3
   Dihydroxyacetone phosphate + L-Glutamine + D-Ribulose 5-phosphate -> L-Glutamate + 3 H2O + H+ + Phosphate + Pyridoxal 5'-phosphate  (cytosol)
   Genes: k141_76_32 and k141_76_33

71. Pyridoxal kinase, EC 2.7.1.35
   ATP + Pyridoxal -> ADP + H+ + Pyridoxal 5'-phosphate  (cytosol)
   Genes: k141_96_12

72. Riboflavin kinase, EC 2.7.1.26
   ATP + Riboflavin C17H20N4O6 -> ADP + FMN C17H19N4O9P + H+  (cytosol)
   Genes: k141_31_3

73. FMN adenylyltransferase, EC 2.7.7.2
   ATP + FMN C17H19N4O9P + H+ -> FAD + Diphosphate  (cytosol)
   Genes: k141_31_3

74. FMN reductase, EC 1.5.1.-, 1.5.1.36, 1.5.1.39, 1.5.1.41, 1.5.1.42
   FMN C17H19N4O9P + H+ + NADH -> Reduced FMN + NAD+  (cytosol)
   Genes: k141_36_48

75. MNXR18583
   Reduced FMN + NADH + O2 <-> H+ + Barbiturate + 5,6-Dimethylbenzimidazole + D-Erythrose 4-phosphate + H2O + NAD+  (cytosol)

76. Erythrose 4-phosphate dehydrogenase, EC 1.2.1.72
   D-Erythrose 4-phosphate + H2O + NAD+ <-> 4-Phospho-D-erythronate + 2 H+ + NADH  (cytosol)
   Genes: k141_67_2

77. Erythronate 4-phosphate (4per) dehydrogenase, EC 1.1.1.290
   4-Phospho-D-erythronate + NAD+ <-> H+ + NADH + 2-Oxo-3-hydroxy-4-phosphobutanoate  (cytosol)
   Genes: k141_56_33

78. FMN reductase, EC 1.5.1.-, 1.5.1.38, 1.5.1.39
   FMN C17H19N4O9P + H+ + NADPH -> Reduced FMN + NADP+  (cytosol)
   Genes: k141_36_48 or k141_75_1 or k141_84_153

79. Ribosylnicotinamide kinase, EC 2.7.1.22
   ATP + N Ribosylnicotinamide -> ADP + H+ + NMN  (cytosol)

80. (L-seryl)adenylate synthase
   ATP + H+ + L-Serine <-> Diphosphate + L-seryl-AMP  (cytosol)
   Genes: k141_30_6

81. Thiamine kinase, EC 2.7.1.89
   ATP + Thiamin -> ADP + H+ + Thiamin monophosphate  (cytosol)
   Genes: k141_10_13

82. 4-aminobenzoate synthase, EC 4.1.3.38
   4-amino-4-deoxychorismate -> 4-Aminobenzoate + H+ + Pyruvate  (cytosol)

83. 4-amino-2-methyl-5-phosphomethylpyrimidine synthetase
   5-amino-1-(5-phospho-D-ribosyl)imidazole + H2O + NAD+ -> 4-Amino-2-methyl-5-phosphomethylpyrimidine + 2 Formate + 3 H+ + NADH  (cytosol)

84. 3-methyl-2-oxobutanoate hydroxymethyltransferase, EC 2.1.2.11
   3-Methyl-2-oxobutanoate + H2O + 5,10-Methylenetetrahydrofolate -> 2-Dehydropantoate + 5,6,7,8-Tetrahydrofolate  (cytosol)

85. 2-dehydropantoate 2-reductase, EC 1.1.1.169
   2-Dehydropantoate + H+ + NADPH -> NADP+ + (R)-Pantoate  (cytosol)

86. Pantothenate synthase, EC 6.3.2.1
   Beta-Alanine + ATP + (R)-Pantoate -> AMP + H+ + (R)-Pantothenate + Diphosphate  (cytosol)

87. Pantothenate kinase, EC 2.7.1.33
   ATP + (R)-Pantothenate -> D-4'-Phosphopantothenate + ADP + H+  (cytosol)
   Genes: k141_14_4

88. Phosphopantothenate-cysteine ligase, EC 6.3.2.5
   D-4'-Phosphopantothenate + CTP + L-Cysteine -> N-((R)-4-Phosphopantothenoyl)-L-cysteine + CMP + H+ + Diphosphate  (cytosol)
   Genes: k141_100_6

89. Phosphopantothenoylcysteine decarboxylase, EC 4.1.1.36
   N-((R)-4-Phosphopantothenoyl)-L-cysteine + H+ -> CO2 + Pantetheine 4'-phosphate  (cytosol)
   Genes: k141_100_6

90. Pantetheine-phosphate adenylyltransferase, EC 2.7.7.3
   ATP + H+ + Pantetheine 4'-phosphate -> Dephospho-CoA + Diphosphate  (cytosol)
   Genes: k141_40_2

91. Dephospho-CoA kinase, EC 2.7.1.24
   ATP + Dephospho-CoA -> ADP + CoA + H+  (cytosol)
   Genes: k141_36_20

92. Quinolinate synthase, EC 2.5.1.72
   Dihydroxyacetone phosphate + Iminoaspartate -> 2 H2O + Phosphate + Quinolinate  (cytosol)

93. Nicotinate-nucleotide diphosphorylase (carboxylating), EC 2.4.2.19
   2 H+ + 5-Phospho-alpha-D-ribose 1-diphosphate + Quinolinate -> CO2 + Nicotinate D-ribonucleotide + Diphosphate  (cytosol)

94. Pyridoxine 5-phosphate phosphatase, EC 3.1.3.74
   H2O + Pyridoxine 5'-phosphate -> Phosphate + Pyridoxine  (cytosol)

95. Pyridoxine kinase, EC 2.7.1.35
   ATP + Pyridoxine -> ADP + H+ + Pyridoxine 5'-phosphate  (cytosol)
   Genes: k141_96_12 or k141_9_17

Genes: k141_48_9, k141_94_46, k141_8_11, k141_16_9, k141_63_7, k141_54_28, k141_94_25, k141_16_29, k141_80_40, k141_98_24, k141_7_13, k141_45_26, k141_27_18, k141_48_11, k141_66_29, k141_85_6, k141_36_20, k141_93_73, k141_45_28, k141_67_2, k141_31_3, k141_36_48, k141_75_1, k141_84_153, k141_64_32, k141_94_28, k141_94_18, k141_64_30, k141_67_14, k141_93_75, k141_33_45, k141_5_25, k141_66_23, k141_66_24, k141_29_22, k141_3_9, k141_78_4, k141_93_71, k141_18_16, k141_18_15, k141_83_8, k141_45_7, k141_84_110, k141_84_8, k141_45_30, k141_30_20, k141_33_13, k141_54_47, k141_84_111, k141_56_32, k141_76_32, k141_76_33, k141_56_33, k141_9_17, k141_14_4, k141_64_31, k141_100_6, k141_50_25, k141_40_2, k141_96_12, k141_30_6, k141_29_23, k141_54_45, k141_66_39, k141_98_18, k141_10_13

Subsystem: Cofactor and Prosthetic Group Biosynthesis